D-Glutamine and D-glutamate metabolism in Limosilactobacillus fermentum
Subsystem of Lactobacillus fermentum strain LAC FRN-92 (Tjmoutinho/Lactobacillus), a genome-scale metabolic model of Limosilactobacillus fermentum. It holds 3 reactions and 3 genes.
The model file names no subsystems; reactions are grouped by the subsystem or pathway that their identifiers have in BiGG, VMH, KEGG or MetaCyc, so a group may be only a fragment of its pathway.

1. glutamate racemase, EC 5.1.1.3
   L-Glutamate <=> D-Glutamate  (cytosol)
   Genes: 1613_._136_._peg_._203 or 1613_._136_._peg_._1615

2. UDP-N-acetylmuramoyl-L-alanine:D-glutamate ligase(ADP-forming), EC 6.3.2.9
   ATP + D-Glutamate + UDP-N-acetylmuramoyl-L-alanine => ADP + Phosphate + H+ + UDP-N-acetylmuramoyl-L-alanyl-D-glutamate  (cytosol)
   Genes: 1613_._136_._peg_._870

3. UDP-N-acetylmuramate:L-alanine ligase (ADP-forming), EC 6.3.2.8
   ATP + L-Alanine + UDP-MurNAc => ADP + Phosphate + H+ + UDP-N-acetylmuramoyl-L-alanine  (cytosol)

Genes: 1613_._136_._peg_._870, 1613_._136_._peg_._203, 1613_._136_._peg_._1615